One subsystem of Lreu_TMW1_112 (Lactobacillus_reuteri_MM41A_GEM), a genome-scale metabolic model of Limosilactobacillus reuteri: 7 reactions and 5 genes.
The model file names no subsystems; reactions are grouped by the subsystem or pathway that their identifiers have in BiGG, VMH, KEGG or MetaCyc, so a group may be only a fragment of its pathway.

1. Hydroxymethylglutaryl CoA reductase, EC 1.1.1.34
   CoA + R Mevalonate + 2 NADP+ <-> 2 H+ + Hydroxymethylglutaryl CoA + 2 NADPH  (cytosol)
   Genes: HF82_RS00610 or HF82_RS06045

2. Mevalonate kinase  atp, EC 2.7.1.36
   ATP + R Mevalonate -> R 5 Phosphomevalonate + ADP + H+  (cytosol)
   Genes: HF82_RS05495

3. phosphomevalonate kinase, EC 2.7.4.2
   R 5 Phosphomevalonate + ATP -> R 5 Diphosphomevalonate + ADP  (cytosol)
   Genes: HF82_RS05485

4. Diphosphomevalonate decarboxylase, EC 4.1.1.33
   R 5 Diphosphomevalonate + ATP -> ADP + CO2 + Isopentenyl diphosphate + Phosphate  (cytosol)
   Genes: HF82_RS05490

5. mevalonate kinase (ctp), EC 2.7.1.36
   CTP + R Mevalonate -> R 5 Phosphomevalonate + CDP + H+  (cytosol)
   Genes: HF82_RS05495

6. mevalonate kinase (gtp), EC 2.7.1.36
   GTP + R Mevalonate -> R 5 Phosphomevalonate + GDP + H+  (cytosol)
   Genes: HF82_RS05495

7. mevalonate kinase (utp), EC 2.7.1.36
   R Mevalonate + UTP -> R 5 Phosphomevalonate + H+ + UDP  (cytosol)
   Genes: HF82_RS05495

Genes: HF82_RS05490, HF82_RS00610, HF82_RS06045, HF82_RS05495, HF82_RS05485

Subsystem: Sterol Biosynthesis